# Cardiolipin Biosynthesis CL(18:2(9Z,12Z)/20:0/20:1(11Z)/22:0) (SMP0081994, PW083010)

Organism: Arabidopsis thaliana
Category: Metabolite Pathway / Metabolic

## Summary
Cardiolipin (CL) is an important component of the inner mitochondrial membrane, and it is essential for the optimal function of numerous enzymes that are involved in mitochondrial energy metabolism (Wikipedia). Cardiolipin biosynthesis occurs mainly in the mitochondria. All membrane-localized enzymes are coloured dark green in the image. First, dihydroxyacetone phosphate (or glycerone phosphate) from glycolysis is used by the chloroplastic enzyme glycerol-3-phosphate dehydrogenase [NAD(+)] to synthesize sn-glycerol 3-phosphate. Second, the mitochondrial enzyme glycerol-3-phosphate acyltransferase esterifies an acyl-group to the sn-1 position of sn-glycerol 3-phosphate to form 1-acyl-sn-glycerol 3-phosphate (lysophosphatidic acid or LPA). Third, the enzyme 1-acyl-sn-glycerol-3-phosphate acyltransferase converts LPA into phosphatidic acid (PA or 1,2-diacyl-sn-glycerol 3-phosphate) by esterifying an acyl-group to the sn-2 position of the glycerol backbone. PA is then transferred to the inner mitochondrial membrane to continue cardiolipin synthesis. Fourth, magnesium-dependent phosphatidate cytidylyltransferase catalyzes the conversion of PA into CDP-diacylglycerol. Fifth, CDP-diacylglycerol--glycerol-3-phosphate 3-phosphatidyltransferase synthesizes phosphatidylglycerophosphate (PGP). Sixth, phosphatidylglycerophosphatase and protein-tyrosine phosphatase dephosphorylates PGP to form phosphatidylglycerol (PG). Last, cardiolipin synthase catalyzes the synthesis of cardiolipin by transferring a phosphatidyl group from a second CDP-diacylglycerol to PG. It requires a divalent metal cation cofactor.

## Steps
1. NADH + Dihydroxyacetone phosphate + Hydrogen Ion => NAD + Glycerol 3-phosphate; enzyme: Glycerol-3-phosphate dehydrogenase [NAD(+)], chloroplastic (DHAPRD)
2. Linoleoyl-CoA + Glycerol 3-phosphate => Coenzyme A + LPA(18:2(9Z,12Z)/0:0); enzyme: glycerol-3-phosphate acyltransferase 1 (GPAT1)
3. Eicosanoyl-CoA + LPA(18:2(9Z,12Z)/0:0) => Coenzyme A + PA(18:2(9Z,12Z)/20:0); enzyme: 1-acyl-sn-glycerol-3-phosphate acyltransferase 3 (LPAT3)
4. Transport: PA(18:2(9Z,12Z)/20:0) [Mitochondrial Outer Membrane] => PA(18:2(9Z,12Z)/20:0) [Mitochondrial Inner Membrane]
5. PA(18:2(9Z,12Z)/20:0) + Cytidine triphosphate => CDP-DG(18:2(9Z,12Z)/20:0) + Pyrophosphate; enzyme: Phosphatidate cytidylyltransferase 1 (CDS1); EC 2.7.7.41
6. CDP-DG(18:2(9Z,12Z)/20:0) + Glycerol 3-phosphate => PGP(18:2(9Z,12Z)/20:0) + Cytidine monophosphate; enzyme: CDP-diacylglycerol--glycerol-3-phosphate 3-phosphatidyltransferase 1, chloroplastic (PGP1); EC 2.7.8.5
7. PGP(18:2(9Z,12Z)/20:0) + Water => PG(18:2(9Z,12Z)/20:0) + Phosphate; enzyme: Putative dual specificity protein phosphatase DSP8 (AT2G35680)
8. CDP-DG(20:1(11Z)/22:0) + PG(18:2(9Z,12Z)/20:0) => Cytidine monophosphate + CL(18:2(9Z,12Z)/20:0/20:1(11Z)/22:0); enzyme: Cardiolipin synthase (CMP-forming), mitochondrial (CLS)

## Linked pathways
Glycolysis via Dihydroxyacetone phosphate

## Proteins
Cardiolipin synthase (CMP-forming), mitochondrial (CLS, Q93YW7); Phosphatidate cytidylyltransferase 1 (CDS1, O04928); 1-acyl-sn-glycerol-3-phosphate acyltransferase 3 (LPAT3, Q9SYC8); Putative dual specificity protein phosphatase DSP8 (AT2G35680, Q9ZQP1); glycerol-3-phosphate acyltransferase 1 (GPAT1, Q9SHJ5); CDP-diacylglycerol--glycerol-3-phosphate 3-phosphatidyltransferase 1, chloroplastic (PGP1, O80952); Glycerol-3-phosphate dehydrogenase [NAD(+)] 1, chloroplastic (DHAPRD, Q9SCX9)

## Metabolites
CDP-DG(18:2(9Z,12Z)/20:0); CDP-DG(20:1(11Z)/22:0); CL(18:2(9Z,12Z)/20:0/20:1(11Z)/22:0); Coenzyme A; Cytidine monophosphate; Cytidine triphosphate; Dihydroxyacetone phosphate; Eicosanoyl-CoA; Glycerol 3-phosphate; Hydrogen Ion; LPA(18:2(9Z,12Z)/0:0); Linoleoyl-CoA; NAD; NADH; PA(18:2(9Z,12Z)/20:0); PG(18:2(9Z,12Z)/20:0); PGP(18:2(9Z,12Z)/20:0); Phosphate; Pyrophosphate; Water

## References
PMID 22409430, PMID 22303259, PMID 9628582, PMID 27862469, PMID 14593172, PMID 12897259, PMID 11130712, PMID 14993207, PMID 9085581, PMID 12068104, PMID 10617197